One subsystem of E. coli iJR904 (bioasp/meneco-pp), a genome-scale metabolic model of an organism or community that the file does not name: 20 reactions.
The model file names no subsystems; reactions are grouped by the subsystem or pathway that their identifiers have in BiGG, VMH, KEGG or MetaCyc, so a group may be only a fragment of its pathway.

1. Acetyl-CoA C-acetyltransferase, EC 2.3.1.9
   2 Acetyl-CoA <-> Coenzyme A + Acetoacetyl-CoA  (cytosol)

2. Acyl-CoA dehydrogenase (hexanoyl-CoA), EC 1.3.99.3
   Flavin adenine dinucleotide oxidized + Hexanoyl-CoA (n-C6:0CoA) <-> Flavin adenine dinucleotide reduced + Trans-Hex-2-enoyl-CoA  (cytosol)

3. 3-hydroxyacyl-CoA dehydratase (3-hydroxyhexanoyl-CoA), EC 4.2.1.17, 4.2.1.74
   (S)-3-Hydroxyhexanoyl-CoA <-> H2O + Trans-Hex-2-enoyl-CoA  (cytosol)

4. Acyl-CoA dehydrogenase (decanoyl-CoA), EC 1.3.99.3
   Decanoyl-CoA (n-C10:0CoA) + Flavin adenine dinucleotide oxidized <-> Flavin adenine dinucleotide reduced + Trans-Dec-2-enoyl-CoA  (cytosol)

5. 3-hydroxyacyl-CoA dehydratase (3-hydroxydecanoyl-CoA), EC 4.2.1.17, 4.2.1.74
   (S)-3-Hydroxydecanoyl-CoA <-> H2O + Trans-Dec-2-enoyl-CoA  (cytosol)

6. Acyl-CoA dehydrogenase (tetradecanoyl-CoA), EC 1.3.3.6, 1.3.8.7, 1.3.8.8
   Flavin adenine dinucleotide oxidized + Tetradecanoyl-CoA (n-C14:0CoA) <-> Flavin adenine dinucleotide reduced + Trans-Tetradec-2-enoyl-CoA  (cytosol)

7. 3-hydroxyacyl-CoA dehydratase (3-hydroxytetradecanoyl-CoA), EC 4.2.1.17, 4.2.1.74
   (S)-3-Hydroxytetradecanoyl-CoA <-> H2O + Trans-Tetradec-2-enoyl-CoA  (cytosol)

8. Acyl-CoA dehydrogenase (hexadecanoyl-CoA), EC 1.3.3.6, 1.3.8.7, 1.3.8.8
   Flavin adenine dinucleotide oxidized + Palmitoyl-CoA (n-C16:0CoA) <-> Flavin adenine dinucleotide reduced + Trans-Hexadec-2-enoyl-CoA  (cytosol)

9. 3-hydroxyacyl-CoA dehydratase (3-hydroxyhexadecanoyl-CoA), EC 4.2.1.17, 4.2.1.74
   (S)-3-Hydroxyhexadecanoyl-CoA <-> Trans-Hexadec-2-enoyl-CoA + H2O  (cytosol)

10. Acyl-CoA dehydrogenase (octadecanoyl-CoA)
   Flavin adenine dinucleotide oxidized + Stearoyl-CoA (n-C18:0CoA) <-> Flavin adenine dinucleotide reduced + Trans-Octadec-2-enoyl-CoA  (cytosol)

11. 3-hydroxyacyl-CoA dehydratase (3-hydroxyoctadecanoyl-CoA), EC 4.2.1.134, 4.2.1.17
   (S)-3-Hydroxyoctadecanoyl-CoA <-> Trans-Octadec-2-enoyl-CoA + H2O  (cytosol)

12. Acetyl-CoA ACP transacylase, EC 2.3.1.-, 2.3.1.179, 2.3.1.180
   ACP + Acetyl-CoA <-> Acetyl-ACP + Coenzyme A  (cytosol)

13. 3-hydroxyacyl-CoA dehydratase (3-hydroxybutanoyl-CoA), EC 4.2.1.150, 4.2.1.17, 4.2.1.55
   (S)-3-Hydroxybutanoyl-CoA <-> H2O + Crotonoyl-CoA  (cytosol)

14. 3-hydroxyacyl-CoA dehydratase (3-hydroxyoctanoyl-CoA), EC 4.2.1.17, 4.2.1.74
   (S)-3-Hydroxyoctanoyl-CoA <-> Trans-Oct-2-enoyl-CoA + H2O  (cytosol)

15. 3-hydroxyacyl-CoA dehydratase (3-hydroxydodecanoyl-CoA), EC 4.2.1.17, 4.2.1.74
   (S)-3-Hydroxydodecanoyl-CoA <-> H2O + Trans-Dodec-2-enoyl-CoA  (cytosol)

16. 3-hydroxyacyl-CoA dehydrogenase (3-oxohexanoyl-CoA), EC 1.1.1.211, 1.1.1.35
   (S)-3-Hydroxyhexanoyl-CoA + Nicotinamide adenine dinucleotide -> H+ + Nicotinamide adenine dinucleotide - reduced + 3-Oxohexanoyl-CoA  (cytosol)

17. 3-hydroxyacyl-CoA dehydrogenase (3-oxodecanoyl-CoA), EC 1.1.1.211, 1.1.1.35
   (S)-3-Hydroxydecanoyl-CoA + Nicotinamide adenine dinucleotide -> H+ + 3-Oxodecanoyl-CoA + Nicotinamide adenine dinucleotide - reduced  (cytosol)

18. 3-hydroxyacyl-CoA dehydrogenase (3-oxododecanoyl-CoA), EC 1.1.1.211, 1.1.1.35
   (S)-3-Hydroxydodecanoyl-CoA + Nicotinamide adenine dinucleotide -> H+ + 3-Oxododecanoyl-CoA + Nicotinamide adenine dinucleotide - reduced  (cytosol)

19. Beta-ketoacyl-ACP synthase (2), EC 2.3.1.180
   Acetyl-CoA + H+ + Malonyl-[acyl-carrier protein] -> CO2 + Coenzyme A + Acetoacetyl-ACP  (cytosol)

20. Malonyl-ACP decarboxylase, EC 2.3.1, 4.1.1.87
   H+ + Malonyl-[acyl-carrier protein] -> CO2 + Acetyl-ACP  (cytosol)

Subsystem: Membrane Lipid Metabolism